Lactobacillus aviarius strain UMNLAv13 (Tjmoutinho/Lactobacillus): Fatty acid biosynthesis
Organism: Ligilactobacillus aviarius
18 reactions and 5 genes.
The model file names no subsystems; reactions are grouped by the subsystem or pathway that their identifiers have in BiGG, VMH, KEGG or MetaCyc, so a group may be only a fragment of its pathway.

- NADH + 2 H+ + (2E)-Dodecenoyl-[acp] => NAD + Dodecanoyl-ACP in the cytosol. Dodecanoyl-[acyl-carrier protein]:malonyl-CoA C-acyltransferase(decarboxylating, oxoacyl- and enoyl-reducing) (EC 1.3.1.9, 2.3.1.86), encoded by 1606__SBML_DOT=SBML_DOT__peg_._1276.
- Dodecanoyl-ACP + Malonyl-acyl-carrierprotein- => CO2 + 3-oxotetradecanoyl-acp + ACP in the cytosol. dodecanoyl-[acyl-carrier-protein]:malonyl-[acyl-carrier-protein] C-acyltransferase (decarboxylating) (EC 2.3.1.179, 2.3.1.180, 2.3.1.41), encoded by (1606__SBML_DOT=SBML_DOT__peg_._1266 or 1606__SBML_DOT=SBML_DOT__peg_._598) and 1606__SBML_DOT=SBML_DOT__peg_._1270.
- CoA + H+ + hexadecanoyl-acp <=> Palmitoyl-CoA + ACP in the cytosol. [Acyl-carrier-protein] acetyltransferase, encoded by 1606__SBML_DOT=SBML_DOT__peg_._1268.
- H+ + Malonyl-CoA + ACP <=> CoA + Malonyl-acyl-carrierprotein- in the cytosol. Malonyl-CoA:[acyl-carrier-protein] S-malonyltransferase (EC 2.3.1.39, 2.3.1.85, 2.3.1.86), encoded by 1606__SBML_DOT=SBML_DOT__peg_._1268.
- Butyryl-ACP + Malonyl-acyl-carrierprotein- => CO2 + 3-Oxohexanoyl-[acp] + ACP in the cytosol. butyryl-[acyl-carrier protein]:malonyl-[acyl-carrier-protein] C-acyltransferase (decarboxylating) (EC 2.3.1.179, 2.3.1.180, 2.3.1.41), encoded by (1606__SBML_DOT=SBML_DOT__peg_._1266 or 1606__SBML_DOT=SBML_DOT__peg_._598) and 1606__SBML_DOT=SBML_DOT__peg_._1270.
- Acetyl-CoA + ACP <=> CoA + Acetyl-ACP in the cytosol. acetyl-CoA:[acyl-carrier-protein] S-acetyltransferase (EC 2.3.1.179, 2.3.1.180, 2.3.1.38), encoded by (1606__SBML_DOT=SBML_DOT__peg_._1266 or 1606__SBML_DOT=SBML_DOT__peg_._598) and 1606__SBML_DOT=SBML_DOT__peg_._1270.
- Malonyl-acyl-carrierprotein- + Acetyl-ACP => CO2 + Acetoacetyl-ACP + ACP in the cytosol. Acyl-[acyl-carrier-protein]:malonyl-[acyl-carrier-protein] C-acyltransferase (decarboxylating) (EC 2.3.1.179, 2.3.1.180, 2.3.1.41), encoded by (1606__SBML_DOT=SBML_DOT__peg_._1266 or 1606__SBML_DOT=SBML_DOT__peg_._598) and 1606__SBML_DOT=SBML_DOT__peg_._1270.
- H+ + Hexanoyl-ACP + Malonyl-acyl-carrierprotein- => CO2 + 3-oxooctanoyl-acp + ACP in the cytosol. hexanoyl-[acyl-carrier protein]:malonyl-[acyl-carrier-protein] C-acyltransferase (decarboxylating) (EC 2.3.1.179, 2.3.1.180, 2.3.1.41), encoded by (1606__SBML_DOT=SBML_DOT__peg_._1266 or 1606__SBML_DOT=SBML_DOT__peg_._598) and 1606__SBML_DOT=SBML_DOT__peg_._1270.
- Decanoyl-ACP + Malonyl-acyl-carrierprotein- => CO2 + 3-oxododecanoyl-acp + ACP in the cytosol. Decanoyl-[acyl-carrier protein]:malonyl-[acyl-carrier-protein] C-acyltransferase (decarboxylating) (EC 2.3.1.179, 2.3.1.180, 2.3.1.41), encoded by (1606__SBML_DOT=SBML_DOT__peg_._1266 or 1606__SBML_DOT=SBML_DOT__peg_._598) and 1606__SBML_DOT=SBML_DOT__peg_._1270.
- Myristoyl-ACP + Malonyl-acyl-carrierprotein- => CO2 + 3-oxohexadecanoyl-acp + ACP in the cytosol. Tetradecanoyl-[acyl-carrier protein]:malonyl-[acyl-carrier-protein] C-acyltransferase (decarboxylating) (EC 2.3.1.179, 2.3.1.180, 2.3.1.41), encoded by (1606__SBML_DOT=SBML_DOT__peg_._1266 or 1606__SBML_DOT=SBML_DOT__peg_._598) and 1606__SBML_DOT=SBML_DOT__peg_._1270.
- Octanoyl-ACP + Malonyl-acyl-carrierprotein- => CO2 + 3-oxodecanoyl-acp + ACP in the cytosol. Octanoyl-[acyl-carrier protein]:malonyl-[acyl-carrier-protein] C-acyltransferase (decarboxylating) (EC 2.3.1.179, 2.3.1.180, 2.3.1.41), encoded by (1606__SBML_DOT=SBML_DOT__peg_._1266 or 1606__SBML_DOT=SBML_DOT__peg_._598) and 1606__SBML_DOT=SBML_DOT__peg_._1270.
- NADH + 2 H+ + (2E)-Decenoyl-[acp] => NAD + Decanoyl-ACP in the cytosol. Decanoyl-[acyl-carrier protein]:malonyl-CoA C-acyltransferase(decarboxylating, oxoacyl- and enoyl-reducing) (EC 1.3.1.9, 2.3.1.86), encoded by 1606__SBML_DOT=SBML_DOT__peg_._1276.
- NADH + 2 H+ + But-2-enoyl-[acyl-carrier protein] => NAD + Butyryl-ACP in the cytosol. Butyryl-[acyl-carrier protein]:malonyl-CoA C-acyltransferase(decarboxylating, oxoacyl- and enoyl-reducing) (EC 1.3.1.9, 2.3.1.86), encoded by 1606__SBML_DOT=SBML_DOT__peg_._1276.
- NADH + H+ + (2E)-Octadecenoyl-[acp] <=> NAD + Stearoyl-[acyl-carrier protein] in the cytosol. rxn07579 (EC 1.3.1.-, 1.3.1.9), encoded by 1606__SBML_DOT=SBML_DOT__peg_._1276.
- NADH + H+ + (2E)-Octenoyl-[acp] => NAD + Octanoyl-ACP in the cytosol. Octanoyl-[acyl-carrier protein]:malonyl-CoA C-acyltransferase(decarboxylating, oxoacyl- and enoyl-reducing) (EC 1.3.1.9, 2.3.1.86), encoded by 1606__SBML_DOT=SBML_DOT__peg_._1276.
- NADH + H+ + (2E)-Hexadecenoyl-[acp] => NAD + hexadecanoyl-acp in the cytosol. Hexadecanoyl-[acyl-carrier protein]:malonyl-CoA C-acyltransferase(decarboxylating, oxoacyl- and enoyl-reducing) (EC 1.3.1.9, 2.3.1.86), encoded by 1606__SBML_DOT=SBML_DOT__peg_._1276.
- NADH + 2 H+ + (2E)-Tetradecenoyl-[acp] => NAD + Myristoyl-ACP in the cytosol. Tetradecanoyl-[acyl-carrier protein]:malonyl-CoA C-acyltransferase(decarboxylating, oxoacyl- and enoyl-reducing) (EC 1.3.1.9, 2.3.1.86), encoded by 1606__SBML_DOT=SBML_DOT__peg_._1276.
- NADH + H+ + (2E)-Hexenoyl-[acp] => NAD + Hexanoyl-ACP in the cytosol. Hexanoyl-[acyl-carrier protein]:malonyl-CoA C-acyltransferase(decarboxylating, oxoacyl- and enoyl-reducing) (EC 1.3.1.9, 2.3.1.86), encoded by 1606__SBML_DOT=SBML_DOT__peg_._1276.